EMBL GEMs Klebsiella oxytoca CAV1374: Fatty acid activation
Organism: Klebsiella oxytoca CAV1374
3 reactions and 1 gene.
The model file names no subsystems; reactions are grouped by the subsystem or pathway that their identifiers have in BiGG, VMH, KEGG or MetaCyc, so a group may be only a fragment of its pathway.

reaction | equation | compartment | EC | gene rule | PMID
Fatty acid  CoA ligase  hexadecanoate | ATP + CoA + Hexadecanoate (n-C16:0) => AMP + Palmitoyl-CoA (n-C16:0CoA) + Diphosphate | cytosol | 6.2.1.3 | WP_014226721.1 | -
Fatty acid  CoA ligase  hexadecenoate | ATP + CoA + Hexadecenoate (n-C16:1) => AMP + Hexadecenoyl-CoA (n-C16:1CoA) + Diphosphate | cytosol | - | WP_014226721.1 | -
Fatty acid  CoA ligase  octadecenoate | ATP + CoA + Octadecenoate (n-C18:1) => AMP + Octadecenoyl-CoA (n-C18:1CoA) + Diphosphate | cytosol | - | WP_014226721.1 | -